Peptidoglycan biosynthesis in Clostridium tetani E88
Subsystem of KBase model GCF_000007625.1, a genome-scale metabolic model of Clostridium tetani E88. It holds 5 reactions and 3 genes.
The model file names no subsystems; reactions are grouped by the subsystem or pathway that their identifiers have in BiGG, VMH, KEGG or MetaCyc, so a group may be only a fragment of its pathway.

1. Undecaprenyl-diphosphate phosphohydrolase, EC 3.6.1.27
   H2O + Bactoprenyl diphosphate → Phosphate + 2 H+ + Undecaprenylphosphate  (cytosol)
   Genes: CTC_RS02715

2. UDPMurAc(oyl-L-Ala-D-gamma-Glu-L-Lys-D-Ala-D-Ala):undecaprenyl-phosphate phospho-N-acetylmuramoyl-pentapeptide-transferase, EC 2.7.8.13
   Undecaprenylphosphate + UDPMurAc(oyl-L-Ala-D-gamma-Glu-L-Lys-D-Ala-D-Ala) ⇌ UMP + MurAc(oyl-L-Ala-D-gamma-Glu-L-Lys-D-Ala-D-Ala)-diphospho- undecaprenol  (cytosol)
   Genes: mraY [CTC_RS08465]

3. UDP-N-acetylmuramoyl-L-alanyl-gamma-D-glutamyl-meso-2,6-diaminopimeloyl-D-alanyl-D-alanine:undecaprenyl-phosphate phospho-N-acetylmuramoyl-pentapeptide-transferase, EC 2.7.8.13
   Undecaprenylphosphate + UDP-N-acetylmuramoyl-L-alanyl-D-glutamyl-6-carboxy-L-lysyl-D-alanyl- D-alanine ⇌ UMP + Undecaprenyl-diphospho-N-acetylmuramoyl-L-alanyl-D-glutamyl-meso-2-6-diaminopimeloyl-D-alanyl-D-alanine  (cytosol)
   Genes: mraY [CTC_RS08465]

4. UDP-N-acetyl-D-glucosamine:undecaprenyl-diphospho-N-acetylmuramoyl-L-alanyl-gamma-D-glutamyl-meso-2,6-diaminopimeloyl-D-alanyl-D-alanine 4-beta-N-acetylglucosaminlytransferase, EC 2.4.1.227
   UDP-N-acetylglucosamine + Undecaprenyl-diphospho-N-acetylmuramoyl-L-alanyl-D-glutamyl-meso-2-6-diaminopimeloyl-D-alanyl-D-alanine ⇌ UDP + Undecaprenyl-diphospho-N-acetylmuramoyl--N-acetylglucosamine-L-ala-D-glu-meso-2-6-diaminopimeloyl-D-ala-D-ala  (cytosol)
   Genes: CTC_RS09030

5. UDP-N-acetyl-D-glucosamine:N-acetyl-alpha-D-muramyl(oyl-L-Ala-gamma-D-Glu-L-Lys-D-Ala-D-Ala)-diphosphoundecaprenol 4-beta-N-acetylglucosaminlytransferase, EC 2.4.1.227
   UDP-N-acetylglucosamine + MurAc(oyl-L-Ala-D-gamma-Glu-L-Lys-D-Ala-D-Ala)-diphospho- undecaprenol ⇌ UDP + Undecaprenyl-diphospho-N-acetylmuramoyl-(N-acetylglucosamine)-L-alanyl-gamma-D-glutamyl-L-lysyl-D-alanyl-D-alanine  (cytosol)
   Genes: CTC_RS09030